Path2Models BMID000000142104: Lysine degradation
Organism: Nonlabens dokdonensis (strain DSM 17205 / KCTC 12402 / DSW-6)
7 reactions and 10 genes.
The model assigns no subsystems; reactions are grouped by the KEGG pathway of their KEGG reaction, so a group may be only a fragment of its pathway. Arrows are two-way because the pipeline did not curate directions.

1. (S)-3-Hydroxybutanoyl-CoA:NAD+ oxidoreductase, EC 1.1.1.157, 1.1.1.211, 1.1.1.35
   H(+) + NADH(2-) + acetoacetyl-CoA(4-) ⇌ (S)-3-hydroxybutanoyl-CoA(4-) + NAD(+)  (intracellular)
   Genes: DDD_2658 or DDD_2182 or DDD_2587
   KEGG R01975

2. (S)-3-Hydroxybutanoyl-CoA hydro-lyase, EC 4.2.1.-, 4.2.1.116, 4.2.1.17, 4.2.1.55
   H2O + crotonoyl-CoA(4-) ⇌ (S)-3-hydroxybutanoyl-CoA(4-)  (intracellular)
   Genes: DDD_1669
   KEGG R03026

3. Butanoyl-CoA:(acceptor) 2,3-oxidoreductase, EC 1.3.1.44, 1.3.8.1, 1.3.99.2
   H(+) + NADH(2-) + crotonoyl-CoA(4-) ⇌ butanoyl-CoA + NAD(+)  (intracellular)
   Genes: DDD_0071
   KEGG R01171

4. Acetyl-CoA:acetyl-CoA C-acetyltransferase, EC 2.3.1.16, 2.3.1.9
   CoA + acetoacetyl-CoA(4-) ⇌ 2 acetyl-CoA(4-)  (intracellular)
   Genes: DDD_2603
   KEGG R00238

5. 2-Oxoadipate:lipoamde 2-oxidoreductase(decarboxylating and acceptor-succinylating), EC 1.2.4.2
   2 H(+) + 2-oxoadipate(2-) + Enzyme N6-(lipoyl)lysine ⇌ CO(2) + [Dihydrolipoyllysine-residue succinyltransferase] S-glutaryldihydrolipoyllysine  (intracellular)
   Genes: DDD_1715
   KEGG R01940

6. Glutaryl-CoA:dihydrolipoamide S-succinyltransferase, EC 2.3.1.61
   dihydrolipoylprotein + glutaryl-CoA(5-) ⇌ CoA + [Dihydrolipoyllysine-residue succinyltransferase] S-glutaryldihydrolipoyllysine  (intracellular)
   Genes: DDD_0453 or DDD_1716
   KEGG R02571

7. Glutaryl-CoA:(acceptor) 2,3-oxidoreductase (decarboxylating), EC 1.3.8.6, 1.3.99.7
   CO(2) + crotonoyl-CoA(4-) + a reduced electron-transfer flavoprotein ⇌ Electron-transferring flavoprotein + glutaryl-CoA(5-)  (intracellular)
   Genes: DDD_0893
   KEGG R02488

Genes: DDD_2658, DDD_2182, DDD_2587, DDD_2603, DDD_1715, DDD_0893, DDD_0453, DDD_1716, DDD_0071, DDD_1669